Streptomycin biosynthesis in Phocaeicola salanitronis DSM 18170
Subsystem of KBase model GCF_000190575.1, a genome-scale metabolic model of Phocaeicola salanitronis DSM 18170. It holds 6 reactions and 6 genes.
The model file names no subsystems; reactions are grouped by the subsystem or pathway that their identifiers have in BiGG, VMH, KEGG or MetaCyc, so a group may be only a fragment of its pathway.

reaction | equation | compartment | EC | gene rule | PMID
dTTP:alpha-D-glucose-1-phosphate thymidylyltransferase | Glucose-1-phosphate + TTP <=> PPi + dTDPglucose | cytosol | 2.7.7.24 | BACSA_RS01325 | -
dTDPglucose 4,6-hydro-lyase | dTDPglucose => H2O + dTDP-4-oxo-6-deoxy-D-glucose | cytosol | 4.2.1.46 | BACSA_RS16730 | -
dTDP-4-dehydro-6-deoxy-D-glucose 3,5-epimerase | dTDP-4-oxo-6-deoxy-D-glucose <=> dTDP-4-oxo-L-rhamnose | cytosol | 5.1.3.13 | BACSA_RS14835 | -
dTDP-6-deoxy-L-mannose:NADP+ 4-oxidoreductase | NADP + dTDP-rhamnose <=> NADPH + H+ + dTDP-4-oxo-L-rhamnose | cytosol | 1.1.1.133 | BACSA_RS14840 | -
1D-myo-Inositol 3-phosphate phosphohydrolase | H2O + Inositol 3-phosphate => Phosphate + L-Inositol | cytosol | 3.1.3.25 | BACSA_RS03125 | -
ATP:D-glucose 6-phosphotransferase | ATP + D-Glucose <=> ADP + H+ + D-glucose-6-phosphate | cytosol | 2.7.1.1, 2.7.1.2 | BACSA_RS15445 | -

Genes: BACSA_RS14835, BACSA_RS16730, BACSA_RS01325, BACSA_RS03125, BACSA_RS15445, BACSA_RS14840